Organism: Homo sapiens
Category: Metabolite Pathway / Metabolic

Summary
A triglyceride (TG, triacylglycerol, TAG, or triacylglyceride) is an ester derived from glycerol and three fatty acids. Triglycerides are the main constituents of body fat in humans and other animals, as well as vegetable fat. They are also present in the blood to enable the bidirectional transference of adipose fat and blood glucose from the liver, and are a major component of human skin oils. (Wikipedia) De novo biosynthesis of triglycerides is also known as the phosphatidic acid pathway, and it is mainly associated with the liver and adipose tissue. All membrane-localized enzymes are coloured dark green in the image. First, dihydroxyacetone phosphate (or glycerone phosphate) from glycolysis is used by the cytosolic enzyme glycerol-3-phosphate dehydrogenase [NAD(+)] to synthesize sn-glycerol 3-phosphate. Second, the mitochondrial outer membrane enzyme glycerol-3-phosphate acyltransferase esterifies an acyl-group to the sn-1 position of sn-glycerol 3-phosphate to form 1-acyl-sn-glycerol 3-phosphate (lysophosphatidic acid or LPA). The next three steps are localized to the endoplasmic reticulum membrane. The enzyme 1-acyl-sn-glycerol-3-phosphate acyltransferase converts LPA into phosphatidic acid (1,2-diacyl-sn-glycerol 3-phosphate) by esterifying an acyl-group to the sn-2 position of the glycerol backbone. Next, magnesium-dependent phosphatidate phosphatase catalyzes the conversion of phosphatidic acid into diacylglycerol. Last, the enzyme diacylglycerol O-acyltransferase synthesizes triacylglycerol from diacylglycerol and a fatty acyl-CoA.

Steps
1. NADH + Dihydroxyacetone phosphate + Hydrogen Ion => NAD + Glycerol 3-phosphate; catalysed by Glycerol-3-phosphate dehydrogenase [NAD(+)], cytoplasmic (GPD1)
2. Eicosanoyl-CoA + Glycerol 3-phosphate => Coenzyme A + LPA(20:0/0:0); catalysed by Glycerol-3-phosphate acyltransferase 1, mitochondrial (GPAM)
3. LPA(20:0/0:0) + Myristoleoyl-CoA => Coenzyme A + PA(20:0/14:1(9Z)); catalysed by 1-acyl-sn-glycerol-3-phosphate acyltransferase alpha (AGPAT1)
4. Water + PA(20:0/14:1(9Z)) => DG(20:0/14:1(9Z)/0:0) + Phosphate; catalysed by Phosphatidate phosphatase LPIN1 (LPIN1)
5. Docosanoyl-CoA + DG(20:0/14:1(9Z)/0:0) => TG(20:0/14:1(9Z)/22:0) + Coenzyme A; catalysed by Diacylglycerol O-acyltransferase 1 (DGAT1)

Linked pathways
Glycolysis via Dihydroxyacetone phosphate

Proteins
Glycerol-3-phosphate acyltransferase 1, mitochondrial (GPAM, Q9HCL2); Glycerol-3-phosphate dehydrogenase [NAD(+)], cytoplasmic (GPD1, P21695); 1-acyl-sn-glycerol-3-phosphate acyltransferase alpha (AGPAT1, Q99943); Diacylglycerol O-acyltransferase 1 (DGAT1, O75907); Phosphatidate phosphatase LPIN1 (LPIN1, Q14693)

Metabolites
Coenzyme A; DG(20:0/14:1(9Z)/0:0); Dihydroxyacetone phosphate; Docosanoyl-CoA; Eicosanoyl-CoA; Glycerol 3-phosphate; Hydrogen Ion; LPA(20:0/0:0); Myristoleoyl-CoA; NAD; NADH; PA(20:0/14:1(9Z)); Phosphate; TG(20:0/14:1(9Z)/22:0); Water

References
PMID 18238778, PMID 21873652, PMID 16214399, PMID 8944226, PMID 24549054, PMID 7772607, PMID 14702039, PMID 17974005

Pathway: De Novo Triacylglycerol Biosynthesis TG(20:0/14:1(9Z)/22:0) (SMP0019022, PW019897)